# Cardiolipin Biosynthesis CL(11:0/13:0/a-15:0/22:0) (PW185405)

Organism: Homo sapiens
Category: Metabolic

## Summary
Cardiolipin (CL) is an important component of the inner mitochondrial membrane where it constitutes about 20% of the total lipid composition. It is essential for the optimal function of numerous enzymes that are involved in mitochondrial energy metabolism (Wikipedia). Cardiolipin biosynthesis occurs mainly in the mitochondria, but there also exists an alternative synthesis route for CDP-diacylglycerol that takes place in the endoplasmic reticulum. This second route may supplement this pathway. All membrane-localized enzymes are coloured dark green in the image. First, dihydroxyacetone phosphate (or glycerone phosphate) from glycolysis is used by the cytosolic enzyme glycerol-3-phosphate dehydrogenase [NAD(+)] to synthesize sn-glycerol 3-phosphate. Second, the mitochondrial outer membrane enzyme glycerol-3-phosphate acyltransferase esterifies an acyl-group to the sn-1 position of sn-glycerol 3-phosphate to form 1-acyl-sn-glycerol 3-phosphate (lysophosphatidic acid or LPA). Third, the enzyme 1-acyl-sn-glycerol-3-phosphate acyltransferase converts LPA into phosphatidic acid (PA or 1,2-diacyl-sn-glycerol 3-phosphate) by esterifying an acyl-group to the sn-2 position of the glycerol backbone. PA is then transferred to the inner mitochondrial membrane to continue cardiolipin synthesis. Fourth, magnesium-dependent phosphatidate cytidylyltransferase catalyzes the conversion of PA into CDP-diacylglycerol. Fifth, CDP-diacylglycerol--glycerol-3-phosphate 3-phosphatidyltransferase synthesizes phosphatidylglycerophosphate (PGP). Sixth, phosphatidylglycerophosphatase and protein-tyrosine phosphatase dephosphorylates PGP to form phosphatidylglycerol (PG). Last, cardiolipin synthase catalyzes the synthesis of cardiolipin by transferring a phosphatidyl group from a second CDP-diacylglycerol to PG. It requires a divalent metal cation cofactor.

## Reactions among these elements
1. Dihydroxyacetone phosphate + NADH => Glycerol 3-phosphate + NAD; catalysed by Glycerol-3-phosphate dehydrogenase [NAD(+)], cytoplasmic (GPD1)

## Proteins
Glycerol-3-phosphate dehydrogenase [NAD(+)], cytoplasmic (GPD1, P21695); 1-Acyl-sn-glycerol-3-phosphate acyltransferase epsilon (AGPAT5, Q9NUQ2); Phosphatidate cytidylyltransferase 2 (CDS2, O95674); CDP-diacylglycerol--glycerol-3-phosphate 3-phosphatidyltransferase, mitochondrial (PGS1, Q32NB8); Phosphatidylglycerophosphatase and protein-tyrosine phosphatase 1 (PTPMT1, Q8WUK0); Cardiolipin synthase (CRLS1, Q9UJA2); Glycerol-3-phosphate acyltransferase

## Genes in the diagram
GPAM

## Metabolites
Coenzyme A; Cytidine monophosphate; Cytidine triphosphate; Dihydroxyacetone phosphate; Glycerol 3-phosphate; Hydrogen Ion; NAD; NADH; PG(16:0/16:0); Phosphate; Pyrophosphate; Tridecanoyl-CoA; Undecanoyl-CoA; Water

## References
PMID 16678169, PMID 21173190, PMID 22409430, PMID 18238778, PMID 16460752